One subsystem of KBase model GCF_000723425.2, a genome-scale metabolic model of Mycobacterium marinum E11: 17 reactions and 18 genes.
The model file names no subsystems; reactions are grouped by the subsystem or pathway that their identifiers have in BiGG, VMH, KEGG or MetaCyc, so a group may be only a fragment of its pathway.

- Acetyl-CoA + L-Serine => CoA + O-Acetyl-L-serine in the cytosol. acetyl-CoA:L-serine O-acetyltransferase (EC 2.3.1.30), encoded by cysE. KEGG R00586.
- H2S + O-Acetyl-L-serine => Acetate + L-Cysteine in the cytosol. O3-acetyl-L-serine:hydrogen-sulfide 2-amino-2-carboxyethyltransferase (EC 2.5.1.47, 2.5.1.65), encoded by (MMARE11_RS22780 and cysK) or (cds1 and MMARE11_RS22070). KEGG R00897.
- H2O + L-Cysteine => NH3 + Pyruvate + H+ + H2S in the cytosol. L-Cysteine hydrogen-sulfide-lyase (deaminating; pyruvate-forming) (EC 4.1.99.1, 4.4.1.1, 4.4.1.28), encoded by MMARE11_RS20835. KEGG R00782.
- H2S + O-Succinyl-L-homoserine => Succinate + Homocysteine in the cytosol. O4-succinyl-L-homoserine:hydrogen sulfide S-(3-amino-3-carboxypropyl)transferase (EC 2.5.1.-, 2.5.1.48), encoded by MMARE11_RS05680 and MMARE11_RS03185. KEGG R01288.
- Homocysteine + 5-Methyltetrahydropteroyltri-L-glutamate <=> L-Methionine + Tetrahydropteroyltri-L-glutamate in the cytosol. 5-Methyltetrahydropteroyltri-L-glutamate:L-homocysteine S-methyltransferase (EC 2.1.1.14), encoded by metE. KEGG R04405.
- H2O + ATP + L-Methionine => Phosphate + PPi + S-Adenosyl-L-methionine + H+ in the cytosol. ATP:L-methionine S-adenosyltransferase (EC 2.5.1.6), encoded by metK. KEGG R00177.
- S-Adenosyl-L-methionine + H+ => CO2 + S-Adenosylmethioninamine in the cytosol. S-adenosyl-L-methionine carboxy-lyase [(5-deoxy-5-adenosyl)(3-aminopropyl)methylsulfonium-forming] (EC 4.1.1.50), no gene assigned. KEGG R00178.
- Putrescine + S-Adenosylmethioninamine => H+ + 5-Methylthioadenosine + Spermidine in the cytosol. S-Adenosylmethioninamine:putrescine 3-aminopropyltransferase (EC 2.5.1.16), encoded by MMARE11_RS10085. KEGG R01920.
- H2O + 5-Methylthioadenosine <=> Adenine + 5-Methylthio-D-ribose in the cytosol. Methylthioadenosine methylthioribohydrolase (EC 3.2.2.16, 3.2.2.9), encoded by MMARE11_RS01190. KEGG R01401.
- Phosphate + 5-Methylthioadenosine <=> Adenine + methylthioribose-1-phosphate in the cytosol. S-methyl-5'-thioadenosine:phosphate S-methyl-5-thio-alpha-D-ribosyl-transferase (EC 2.4.2.28), encoded by MMARE11_RS04120. KEGG R01402.
- H2O + S-Adenosyl-homocysteine <=> Adenine + S-Ribosylhomocysteine in the cytosol. S-Adenosyl-L-homocysteine homocysteinylribohydrolase (EC 3.2.2.9), encoded by MMARE11_RS01190. KEGG R00194.
- H2O + L-Methionine + trdox <=> L-Methionine S-oxide + trdrd in the cytosol. L-methionine:oxidized-thioredoxin S-oxidoreductase (EC 1.8.4.13, 1.8.4.14), encoded by msrA. KEGG R02025.
- H2S2O3 + O-Acetyl-L-homoserine + trdrd => Acetate + H+ + Sulfite + Homocysteine + trdox in the cytosol. O-acetyl-L-homoserine acetate-lyase (L-homocysteine forming), encoded by MMARE11_RS05680 and MMARE11_RS03185. KEGG R02026.
- Homocysteine + 5-Methyltetrahydrofolate <=> L-Methionine + Tetrahydrofolate in the cytosol. 5-Methyltetrahydrofolate:L-homocysteine S-methyltransferase (EC 2.1.1.13), encoded by metH and MMARE11_RS14935. KEGG R00946.
- H2O + S-Adenosyl-homocysteine <=> Homocysteine + Adenosine in the cytosol. S-Adenosyl-L-homocysteine hydrolase (EC 3.3.1.1), encoded by ahcY. KEGG R00192.
- H2S + O-Acetyl-L-homoserine => Acetate + Homocysteine in the cytosol. O-acetyl-L-homoserine:hydrogen sulfide S-(3-amino-3-carboxypropyl)transferase (EC 2.5.1.49, 4.2.99.10), encoded by MMARE11_RS05680 and MMARE11_RS03185. KEGG R01287.
- Acetyl-CoA + L-Homoserine => CoA + O-Acetyl-L-homoserine in the cytosol. Acetyl-CoA:L-homoserine O-acetyltransferase (EC 2.3.1.31), encoded by metX. KEGG R01776.

Subsystem: Cysteine and methionine metabolism